Cardiolipin Biosynthesis CL(13:0/a-13:0/i-21:0/i-21:0) (SMP0196432, PW198125)

Organism: Homo sapiens
Category: Metabolite Pathway / Metabolic

Description:
Cardiolipin (CL) is an important component of the inner mitochondrial membrane where it constitutes about 20% of the total lipid composition. It is essential for the optimal function of numerous enzymes that are involved in mitochondrial energy metabolism (Wikipedia). Cardiolipin biosynthesis occurs mainly in the mitochondria, but there also exists an alternative synthesis route for CDP-diacylglycerol that takes place in the endoplasmic reticulum. This second route may supplement this pathway. All membrane-localized enzymes are coloured dark green in the image. First, dihydroxyacetone phosphate (or glycerone phosphate) from glycolysis is used by the cytosolic enzyme glycerol-3-phosphate dehydrogenase [NAD(+)] to synthesize sn-glycerol 3-phosphate. Second, the mitochondrial outer membrane enzyme glycerol-3-phosphate acyltransferase esterifies an acyl-group to the sn-1 position of sn-glycerol 3-phosphate to form 1-acyl-sn-glycerol 3-phosphate (lysophosphatidic acid or LPA). Third, the enzyme 1-acyl-sn-glycerol-3-phosphate acyltransferase converts LPA into phosphatidic acid (PA or 1,2-diacyl-sn-glycerol 3-phosphate) by esterifying an acyl-group to the sn-2 position of the glycerol backbone. PA is then transferred to the inner mitochondrial membrane to continue cardiolipin synthesis. Fourth, magnesium-dependent phosphatidate cytidylyltransferase catalyzes the conversion of PA into CDP-diacylglycerol. Fifth, CDP-diacylglycerol--glycerol-3-phosphate 3-phosphatidyltransferase synthesizes phosphatidylglycerophosphate (PGP). Sixth, phosphatidylglycerophosphatase and protein-tyrosine phosphatase dephosphorylates PGP to form phosphatidylglycerol (PG). Last, cardiolipin synthase catalyzes the synthesis of cardiolipin by transferring a phosphatidyl group from a second CDP-diacylglycerol to PG. It requires a divalent metal cation cofactor.

Reactions among these elements:
1. Dihydroxyacetone phosphate + NADH => Glycerol 3-phosphate + NAD; catalyst: Glycerol-3-phosphate dehydrogenase [NAD(+)], cytoplasmic (GPD1)

Proteins:
Glycerol-3-phosphate dehydrogenase [NAD(+)], cytoplasmic (GPD1, P21695); 1-Acyl-sn-glycerol-3-phosphate acyltransferase epsilon (AGPAT5, Q9NUQ2); Phosphatidate cytidylyltransferase 2 (CDS2, O95674); CDP-diacylglycerol--glycerol-3-phosphate 3-phosphatidyltransferase, mitochondrial (PGS1, Q32NB8); Phosphatidylglycerophosphatase and protein-tyrosine phosphatase 1 (PTPMT1, Q8WUK0); Cardiolipin synthase (CRLS1, Q9UJA2); Glycerol-3-phosphate acyltransferase

Genes in the diagram:
GPAM

Metabolites:
Anteisotridecanoyl-CoA; CDP-DG(i-21:0/i-21:0); Coenzyme A; Cytidine monophosphate; Cytidine triphosphate; Dihydroxyacetone phosphate; Glycerol 3-phosphate; Hydrogen Ion; NAD; NADH; PG(16:0/16:0); Phosphate; Pyrophosphate; Tridecanoyl-CoA; Water

References:
PMID 16678169, PMID 21173190, PMID 22409430, PMID 16460752, PMID 24549054, PMID 7772607, PMID 14702039, PMID 17974005